Galactose metabolism in Helicobacter pylori Hp P 23
Subsystem of AGORA2 Helicobacter pylori Hp P 23, a genome-scale metabolic model of Helicobacter pylori Hp P 23, version 2.01. It holds 4 reactions and 8 genes.
Reactions are grouped by the subsystem they have in other AGORA2 strains.

reaction | equation | compartment | EC | gene rule | PMID
DDPGALA: 2-dehydro-3-deoxy-6-phosphogalactonate aldolase | 2-Dehydro-3-deoxy-D-galactonate 6-phosphate <=> Glyceraldehyde 3-phosphate + Pyruvate | cytoplasm | 4.1.2.21 | WP_000850916.1 or AYS43_RS05605 or AYS43_RS07085 | -
GALU: UTP-Glucose-1-Phosphate Uridylyltransferase | D-Glucose 1-phosphate + H+ + UTP <=> Diphosphate + UDPglucose | cytoplasm | 2.7.7.9 | AYS43_RS04800 or WP_000591489.1 | -
UDPG4E: UDPglucose 4-Epimerase | UDPglucose <=> UDP-D-galactose(2-) | cytoplasm | 5.1.3.2 | AYS43_RS01825 or WP_001186068.1 | -
LHAH: 1,4-Lactone hydroxyacylhydrolase | 1,4-Lactone + H2O <=> 4-Hydroxyacid + H+ | cytoplasm | - | WP_000174023.1 | -

Genes: WP_000850916.1, AYS43_RS05605, AYS43_RS07085, AYS43_RS04800, WP_000591489.1, WP_000174023.1, AYS43_RS01825, WP_001186068.1